One subsystem of AGORA2 Salmonella enterica subsp enterica serovar Agona str 24 H 04, a genome-scale metabolic model of Salmonella enterica subsp enterica serovar Agona str 24 H 04, version 2.01: 8 reactions and 20 genes.

1. N-acetylglutamate synthase, EC 2.3.1.1
   Acetyl-CoA + L-glutamate => N-acetyl-L-glutamate(2-) + Coenzyme A + proton  (cytosol)
   Genes: 1265660.3.190_1.peg
   MetaNetX MNXR30582

2. Acetylornithine deacetylase, reversible, EC 3.5.1.14, 3.5.1.16
   N(2)-acetyl-L-ornithine + Water <=> Acetate + Ornithine  (cytosol)
   Genes: 1265660.3.1224.peg or 1265660.3.3004_10.peg or 1265660.3.3488.peg
   MetaNetX MNXR30607

3. Glycine Amidinotransferase, Cytosolic, EC 2.1.4.1
   L-arginine + Glycine <=> guanidinoacetic acid + Ornithine  (cytosol)
   Genes: WP_000130175.1 or SA24_RS17385 or SA24_RS14450 or SA24_RS24055
   MetaNetX MNXR100312

4. ornithine carbamoyltransferase, EC 2.1.3.3
   Carbamoyl phosphate + Ornithine <=> L-citrulline + proton + hydrogenphosphate  (cytosol)
   Genes: 1265660.3.4170_21.peg or 1265660.3.4176_21.peg
   MetaNetX MNXR51003

5. Ornithine Decarboxylase, EC 4.1.1.17
   proton + Ornithine => Carbon dioxide + Putrescine  (cytosol)
   Genes: (SA24_RS18365 or WP_000839737.1 or SA24_RS08605 or WP_001292402.1) or (SA24_RS23110 or WP_000056587.1 or WP_000132306.1 or SA24_RS08120)
   Rhea 22967; KEGG R00670; MetaNetX MNXR102209

6. Spermidine Synthase, EC 2.5.1.16
   S-Adenosylmethioninamine + Putrescine => 5-Methylthioadenosine + proton + Spermidine  (cytosol)
   Genes: SA24_RS26625
   KEGG R01920; MetaNetX MNXR95860

7. N-acetyl-g-glutamyl-phosphate reductase, EC 1.2.1.38
   2-acetamido-5-oxopentanoate + Nicotinamide adenine dinucleotide phosphate + hydrogenphosphate <=> N-acetyl-L-gamma-glutamyl phosphate(3-) + proton + Nicotinamide adenine dinucleotide phosphate - reduced  (cytosol)
   Genes: 1265660.3.3776.peg
   MetaNetX MNXR571

8. L-Glutamate 5-Semialdehyde Dehydratase (Spontaneous)
   L-Glutamate 5-semialdehyde => 1-Pyrroline-5-carboxylate + Water + proton  (cytosol)
   Rhea 28237; KEGG R03314; MetaNetX MNXR99897

Genes: 1265660.3.190_1.peg, 1265660.3.1224.peg, 1265660.3.3004_10.peg, 1265660.3.3488.peg, 1265660.3.3776.peg, WP_000130175.1, SA24_RS17385, SA24_RS14450, SA24_RS24055, 1265660.3.4170_21.peg, 1265660.3.4176_21.peg, SA24_RS18365, WP_000839737.1, SA24_RS08605, WP_001292402.1, SA24_RS23110, WP_000056587.1, WP_000132306.1, SA24_RS08120, SA24_RS26625

Subsystem: Urea cycle